Amino sugar and nucleotide sugar metabolism in Desulfococcus oleovorans (strain DSM 6200 / Hxd3)
Subsystem of Path2Models BMID000000141796, a genome-scale metabolic model of Desulfococcus oleovorans (strain DSM 6200 / Hxd3). It holds 34 reactions and 50 genes.
The model assigns no subsystems; reactions are grouped by the KEGG pathway of their KEGG reaction, so a group may be only a fragment of its pathway. Arrows are two-way because the pipeline did not curate directions.

1. GDP-L-fucose:NADP+ 4-oxidoreductase (3,5-epimerizing), EC 1.1.1.271
   H(+) + GDP-4-dehydro-6-deoxy-alpha-D-mannose(2-) + NADPH ⇌ GDP-beta-L-fucose(2-) + NADP(+)  (intracellular)
   Genes: Dole_1282

2. UDP-N-acetylmuramate:NADP+ oxidoreductase, EC 1.1.1.158
   H(+) + UDP-N-acetyl-3-O-(1-carboxylatovinyl)-alpha-D-glucosamine + NADPH ⇌ NADP(+) + UDP-N-acetyl-alpha-D-muramate  (intracellular)
   Genes: Dole_2785 or MetaCyc_GHF3_2828_MONOMER

3. UDP-N-acetylmuramate:NADP+ oxidoreductase, EC 1.1.1.158
   H(+) + NADH(2-) + UDP-N-acetyl-3-O-(1-carboxylatovinyl)-alpha-D-glucosamine ⇌ UDP-N-acetyl-alpha-D-muramate + NAD(+)  (intracellular)
   Genes: Dole_2785

4. UDP-glucose:NAD+ 6-oxidoreductase, EC 1.1.1.22
   H2O + UDP-D-glucose(2-) + 2 NAD(+) ⇌ 3 H(+) + 2 NADH(2-) + UDP-alpha-D-glucuronate(3-)  (intracellular)
   Genes: Dole_1279 or MetaCyc_GHF3_1844_MONOMER or MetaCyc_GHF3_2199_MONOMER or MetaCyc_GHF3_1300_MONOMER

5. UDP-N-acetyl-D-glucosamine:NAD+ 6-oxidoreductase, EC 1.1.1.136
   H2O + UDP-N-acetyl-alpha-D-glucosamine(2-) + 2 NAD(+) ⇌ 3 H(+) + 2 NADH(2-) + UDP-N-2-acetamido-2-deoxy-alpha-D-glucuronate  (intracellular)
   Genes: Dole_1818 or Dole_2167

6. UDP-N-acetyl-2-amino-2-deoxy-alpha-D-glucuronate:NAD+ 3-oxidoreductase, EC 1.1.1.-, 1.1.1.335
   H(+) + NADH(2-) + UDP-2-acetamido-2-deoxy-alpha-D-ribo-hex-3-uluronate ⇌ UDP-N-2-acetamido-2-deoxy-alpha-D-glucuronate + NAD(+)  (intracellular)
   Genes: Dole_1819

7. GDP-D-mannose:NAD+ 6-oxidoreductase, EC 1.1.1.132
   H2O + 2 NAD(+) + GDP-alpha-D-mannose ⇌ 3 H(+) + 2 NADH(2-) + GDP-D-mannuronate  (intracellular)
   Genes: MetaCyc_GHF3_1844_MONOMER or MetaCyc_GHF3_2199_MONOMER

8. UDP-glucuronate 4-epimerase, EC 5.1.3.6
   UDP-alpha-D-galacturonate ⇌ UDP-alpha-D-glucuronate(3-)  (intracellular)
   Genes: Dole_2324

9. GDP-mannose 4,6-hydro-lyase (GDP-4-dehydro-6-deoxy-D-mannose-forming), EC 4.2.1.47
   H2O + GDP-4-dehydro-6-deoxy-alpha-D-mannose(2-) ⇌ GDP-alpha-D-mannose  (intracellular)
   Genes: Dole_1281 or Dole_1968 or MetaCyc_GHF3_1302_MONOMER

10. GTP:alpha-D-mannose-1-phosphate guanylyltransferase, EC 2.7.7.13
   H(+) + GTP + alpha-D-mannose 1-phosphate(2-) ⇌ diphosphate(3-) + GDP-alpha-D-mannose  (intracellular)
   Genes: Dole_2031 or MetaCyc_GHF3_2058_MONOMER

11. GDP:D-mannose-1-phosphate guanylyltransferase, EC 2.7.7.22
   H(+) + GDP-alpha-D-mannose + phosphate ⇌ H(+) + GDP(2-) + alpha-D-mannose 1-phosphate(2-)  (intracellular)
   Genes: Dole_2031 or MetaCyc_GHF3_2058_MONOMER

12. D-mannose 6-phosphate 1,6-phosphomutase, EC 5.4.2.8
   alpha-D-mannose 1-phosphate(2-) ⇌ D-mannopyranose 6-phosphate(2-)  (intracellular)
   Genes: Dole_1175 or MetaCyc_GHF3_1195_MONOMER

13. Protein-N(pai)-phosphohistidine:sugar N(pai)-phosphotransferase, EC 2.7.1.69
   2 H(+) + D-mannopyranose 6-phosphate(2-) + Protein histidine ⇌ D-mannopyranose + Protein N(pi)-phospho-L-histidine  (intracellular)
   Genes: Dole_0502

14. ATP:D-mannose 6-phosphotransferase, EC 2.7.1.1, 2.7.1.7
   H(+) + D-mannopyranose 6-phosphate(2-) + ADP ⇌ D-mannopyranose + ATP  (intracellular)
   Genes: Dole_0502

15. D-mannose-6-phosphate aldose-ketose-isomerase, EC 5.3.1.8
   beta-D-fructofuranose 6-phosphate(2-) ⇌ D-mannopyranose 6-phosphate(2-)  (intracellular)
   Genes: Dole_2015 or MetaCyc_GHF3_2041_MONOMER

16. CTP:alpha-D-glucose-1-phosphate cytidylyltransferase, EC 2.7.7.33
   H(+) + diphosphate(3-) + CDP-D-glucose(2-) ⇌ H(+) + CTP(3-) + alpha-D-glucose 1-phosphate(2-)  (intracellular)
   Genes: Dole_1959 or MetaCyc_GHF3_1985_MONOMER

17. alpha-D-Glucose 1-phosphate 1,6-phosphomutase, EC 5.4.2.10, 5.4.2.2, 5.4.2.5, 5.4.2.6, 5.4.2.8
   alpha-D-glucose 6-phosphate(2-) ⇌ alpha-D-glucose 1-phosphate(2-)  (intracellular)
   Genes: Dole_1175 or MetaCyc_GHF3_1195_MONOMER

18. UTP:N-acetyl-alpha-D-glucosamine-1-phosphate uridylyltransferase, EC 2.7.7.23
   H(+) + diphosphate(3-) + UDP-N-acetyl-alpha-D-glucosamine(2-) ⇌ H(+) + UTP (3-) + N-acetyl-alpha-D-glucosamine 1-phosphate(2-)  (intracellular)
   Genes: Dole_0605 or Dole_2025 or MetaCyc_GHF3_2051_MONOMER

19. Acetyl-CoA:D-glucosamine-1-phosphate N-acetyltransferase, EC 2.3.1.157
   H(+) + CoA + N-acetyl-alpha-D-glucosamine 1-phosphate(2-) ⇌ acetyl-CoA(4-) + alpha-D-glucosamine 1-phosphate(1-)  (intracellular)
   Genes: MetaCyc_GHF3_615_MONOMER

20. acetyl-CoA:UDP-2-acetamido-3-amino-2,3-dideoxy-alpha-D-glucuronate 3-N-acetyltransferase, EC 2.3.1.201, 2.3.1.-
   H(+) + CoA + UDP-2,3-diacetamido-2,3-dideoxy-alpha-D-glucuronate ⇌ acetyl-CoA(4-) + UDP-2-acetamido-3-amino-2,3-dideoxy-alpha-D-glucuronate  (intracellular)
   Genes: Dole_1820

21. UDP-2-acetamido-3-amino-2,3-dideoxy-alpha-D-glucuronate:2-oxoglutarate aminotransferase, EC 2.6.1.-, 2.6.1.98
   2-oxoglutarate + UDP-2-acetamido-3-amino-2,3-dideoxy-alpha-D-glucuronate ⇌ UDP-2-acetamido-2-deoxy-alpha-D-ribo-hex-3-uluronate + L-glutamate  (intracellular)
   Genes: Dole_1837

22. L-glutamine:D-fructose-6-phosphate isomerase (deaminating), EC 2.6.1.16
   L-glutamine zwitterion + beta-D-fructofuranose 6-phosphate(2-) ⇌ 2-ammonio-2-deoxy-D-glucopyranose 6-phosphate(1-) + L-glutamate  (intracellular)
   Genes: Dole_3201 or Dole_3228 or MetaCyc_GHF3_3249_MONOMER

23. D-Glucosamine 1-phosphate 1,6-phosphomutase, EC 5.4.2.10, 5.4.2.2
   alpha-D-glucosamine 1-phosphate(1-) ⇌ 2-ammonio-2-deoxy-D-glucopyranose 6-phosphate(1-)  (intracellular)
   Genes: Dole_2024 or MetaCyc_GHF3_2050_MONOMER

24. D-glucosamine-6-phosphate aminohydrolase (ketol isomerizing), EC 3.5.99.6
   H2O + 2-ammonio-2-deoxy-D-glucopyranose 6-phosphate(1-) ⇌ NH4(+) + beta-D-fructofuranose 6-phosphate(2-)  (intracellular)
   Genes: Dole_3228 or Dole_3201

25. alpha-D-Glucose 6-phosphate ketol-isomerase, EC 5.3.1.9
   beta-D-fructofuranose 6-phosphate(2-) ⇌ alpha-D-glucose 6-phosphate(2-)  (intracellular)
   Genes: Dole_1849 or MetaCyc_GHF3_1875_MONOMER

26. ATP:D-fructose 6-phosphotransferase, EC 2.7.1.1, 2.7.1.4
   H(+) + ADP + beta-D-fructofuranose 6-phosphate(2-) ⇌ beta-D-fructofuranose + ATP  (intracellular)
   Genes: Dole_0649

27. Phosphoenolpyruvate:UDP-N-acetyl-D-glucosamine 1-carboxyvinyl-transferase, EC 2.5.1.7
   UDP-N-acetyl-alpha-D-glucosamine(2-) + phosphoenolpyruvate ⇌ UDP-N-acetyl-3-O-(1-carboxylatovinyl)-alpha-D-glucosamine + phosphate  (intracellular)
   Genes: Dole_2551 or MetaCyc_GHF3_2588_MONOMER

28. CDP-3,6-dideoxy-D-glucose 2-epimerase, EC 5.1.3.10
   CDP-3,6-dideoxy-D-mannose(2-) ⇌ CDP-3,6-dideoxy-D-glucose(2-)  (intracellular)
   Genes: Dole_0520

29. chitobiose N-acetylglucosaminohydrolase, EC 3.2.1.52
   N,N'-diacetylchitobiose + H2O ⇌ 2 N-acetyl-D-glucosamine  (intracellular)
   Genes: Dole_0295 or MetaCyc_GHF3_300_MONOMER

30. CDPglucose 4,6-hydro-lyase, EC 4.2.1.45
   CDP-4-dehydro-6-deoxy-D-glucose(2-) + H2O ⇌ CDP-D-glucose(2-)  (intracellular)
   Genes: Dole_1960 or MetaCyc_GHF3_1986_MONOMER

31. 2,3-diacetamido-2,3-dideoxy-alpha-D-glucuronate 2-epimerase, EC 5.1.3.23
   UDP-2,3-diacetamido-2,3-dideoxy-alpha-D-glucuronate ⇌ UDP-2,3-diacetamido-2,3-dideoxy-alpha-D-mannuronate  (intracellular)
   Genes: Dole_1828

32. UDP-6-sulfo-6-deoxyglucose sulfohydrolase, EC 3.13.1.1
   H2O + UDP-alpha-D-6-sulfoquinovose ⇌ UDP-D-glucose(2-) + HSO(3)(-)  (intracellular)
   Genes: MetaCyc_GHF3_1324_MONOMER

33. UDP-glucose 4-epimerase, EC 5.1.3.2
   UDP-D-glucose(2-) ⇌ UDP-alpha-D-galactose  (intracellular)
   Genes: Dole_0560 or Dole_1848 or MetaCyc_GHF3_1874_MONOMER

34. UDP-N-acetyl-D-glucosamine 2-epimerase, EC 5.1.3.14
   UDP-N-acetyl-alpha-D-glucosamine(2-) ⇌ UDP-N-acetyl-alpha-D-mannosamine  (intracellular)
   Genes: MetaCyc_GHF3_1854_MONOMER